Porphyrin and chlorophyll metabolism in Mycobacterium gordonae
Subsystem of 1778.48 (emmamglass/ProbioticsAndWomensHealth), a genome-scale metabolic model of Mycobacterium gordonae. It holds 48 reactions and 62 genes.
The model file names no subsystems; reactions are grouped by the subsystem or pathway that their identifiers have in BiGG, VMH, KEGG or MetaCyc, so a group may be only a fragment of its pathway.
The model names genes by KEGG entries, such as mid:MIP_03354. These are probably homologs, not this organism's own genes.

1. precorrin-8X methylmutase, EC 5.4.1.2, 5.4.99.60
   Cobalt-precorrin 8 <=> Cobyrinate + H+  (cytosol)
   Genes: mid:MIP_03354 or syn:sll0794

2. Cobyrinate:L-Glutamine Amido-Ligase (Adp-Forming), EC 6.3.5.11
   2 H2O + 2 ATP + 2 L-Glutamine + Cobyrinate <=> Cob(II)yrinate diamide + 2 ADP + 2 Phosphate + 2 L-Glutamate + 2 H+  (cytosol)
   Genes: mkn:MKAN_24755

3. rxn06887, EC 6.3.5.9
   2 H2O + 2 ATP + 2 L-Glutamine + Hydrogenobyrinate <=> Hydrogenobyrinate diamide + 2 ADP + 2 Phosphate + 2 L-Glutamate + 2 H+  (cytosol)
   Genes: mkn:MKAN_24755

4. adenosylcobyric acid synthase (glutamine-hydrolysing), EC 6.3.5.10
   4 H2O + 4 ATP + 4 L-Glutamine + Adenosyl cobyrinate diamide <=> Adenosylcobyric acid + 4 ADP + 4 Phosphate + 4 L-Glutamate + 4 H+  (cytosol)
   Genes: mmae:MMARE11_37230 or geb:GM18_0550

5. Adenosylcobinamide-Phosphate Synthase, EC 6.3.1.10
   (R)-1-Aminopropan-2-yl phosphate + Adenosylcobyric acid + ATP <=> Adenosyl cobinamide phosphate + ADP + Phosphate + H+  (cytosol)
   Genes: mul:MUL_1317

6. rxn04413, EC 2.7.1.156
   GTP + Adenosyl cobinamide <=> GDP + H+ + Adenosyl cobinamide phosphate  (cytosol)
   Genes: mshg:MSG_03100 or mmin:MMIN_21480

7. Adenosyl cobinamide phosphate guanyltransferase, EC 2.7.7.62
   GTP + Adenosyl cobinamide phosphate <=> Adenosylcobinamide-GDP + PPi  (cytosol)
   Genes: mshg:MSG_03100 or mmin:MMIN_21480

8. Cobs, EC 2.7.8.26
   alpha-Ribazole + Adenosylcobinamide-GDP <=> Calomide + H+ + GMP  (cytosol)
   Genes: mhad:B586_10125

9. Atp:Cob(I)Alamin Co-Beta-Adenosyltransferase, EC 2.5.1.17
   Cbl + ATP <=> Calomide + Triphosphate  (cytosol)
   Genes: mcz:BN45_30386 or mkn:MKAN_24750

10. ATP:cobinamide Cobeta-adenosyltransferase, EC 2.5.1.17
   Cobinamide + ATP <=> Triphosphate + Adenosyl cobinamide  (cytosol)
   Genes: mcz:BN45_30386 or mkn:MKAN_24750

11. ATP:cob(I)yrinic acid-a,c-diamide Cobeta-adenosyltransferase, EC 2.5.1.17
   Cob(I)yrinate diamide + ATP <=> Adenosyl cobyrinate diamide + Triphosphate  (cytosol)
   Genes: mcz:BN45_30386 or mkn:MKAN_24750

12. adenosylcobyric acid:(R)-1-aminopropan-2-ol ligase (ADP-forming), EC 6.3.1.10
   1-Aminopropan-2-ol + ATP + Adenosylcobyric acid <=> Adenosyl cobinamide + ADP + Phosphate + H+  (cytosol)
   Genes: mul:MUL_1317

13. adenosylcobinamide amidohydrolase, EC 3.5.1.90
   1-Aminopropan-2-ol + Adenosylcobyric acid <=> H2O + Adenosyl cobinamide  (cytosol)
   Genes: mmal:CKJ54_09785

14. Adenosyl cobinamide kinase, EC 2.7.1.156
   Adenosyl cobinamide + ATP <=> Adenosyl cobinamide phosphate + ADP + H+  (cytosol)
   Genes: mshg:MSG_03100 or mmin:MMIN_21480

15. Hydrogenobyrinic-Acid-A,C-Diamide:Cobalt Cobalt-Ligase (Adp-Forming), EC 6.6.1.2
   H2O + ATP + Co2+ + Hydrogenobyrinate diamide <=> ADP + Phosphate + 5 H+ + Cob(II)yrinate diamide  (cytosol)
   Genes: mchi:AN480_12250

16. (S)-4-Amino-5-oxopentanoate 4,5-aminomutase, EC 5.4.3.8
   L-Glutamate1-semialdehyde <=> 5-Aminolevulinate  (cytosol)
   Genes: mkn:MKAN_18655 or mshg:MSG_04342 or kal:KALB_8419 or mvq:MYVA_0674 or nfa:NFA_14400 or ami:Amir_3134

17. 5-Aminolevulinate hydro-lyase(adding 5-aminolevulinate and, EC 4.2.1.24
   2 5-Aminolevulinate => Porphobilinogen + 2 H2O + H+  (cytosol)
   Genes: mmal:CKJ54_21535

18. (4-[2-carboxyethyl]-3-[carboxymethyl]pyrrol-2-yl)methyltransferase (hydrolysing), EC 2.5.1.61, 4.3.1.8
   H2O + 4 Porphobilinogen => 4 NH3 + Hydroxymethylbilane  (cytosol)
   Genes: mkn:MKAN_18490

19. Hydroxymethylbilane hydro-lyase(cyclizing), EC 4.2.1.75
   Hydroxymethylbilane <=> UroporphyrinogenIII + H2O  (cytosol)
   Genes: mmi:MMAR_0520 or mia:OCU_45030 or ial:IALB_0540

20. Uroporphyrinogen Methyltransferase, EC 2.1.1.107
   2 S-Adenosyl-L-methionine + UroporphyrinogenIII <=> 2 S-Adenosyl-homocysteine + H+ + Precorrin 2  (cytosol)
   Genes: bsau:DWV08_06850 or elq:Ga0102493_11174 or mia:OCU_45030 or mcx:BN42_40834

21. Precorrin 5 <=> Precorrin 6X, EC 2.1.1.152
   Precorrin 5 + H2O + S-Adenosyl-L-methionine <=> Precorrin 6A + S-Adenosyl-homocysteine + Acetate + 2 H+  (cytosol)
   Genes: mbry:B1812_16085 or mshg:MSG_04097

22. S-Adenosyl-L-Methionine:Cobalt-Precorrin-5B (C1)-Methyltransferase, EC 2.1.1.195
   Cobalt-precorrin 5B + S-Adenosyl-L-methionine <=> Cobalt-precorrin 6 + S-Adenosyl-homocysteine + H+  (cytosol)
   Genes: pth:PTH_0951

23. S-Adenosyl-L-methionine:precorrin-3B C17-methyltransferase, EC 2.1.1.131
   Precorrin 3B + S-Adenosyl-L-methionine <=> Precorrin 4 + S-Adenosyl-homocysteine + 2 H+  (cytosol)
   Genes: mkn:MKAN_01830

24. precorrin-3B C17-methyltransferase, EC 2.1.1.131
   Cobalt-precorrin 3 + S-Adenosyl-L-methionine <=> Cobalt-precorrin 4 + S-Adenosyl-homocysteine + H+  (cytosol)
   Genes: mkn:MKAN_01830

25. S-Adenosyl-L-methionine:precorrin-4 C20-methyltransferase, EC 2.1.1.130
   S-Adenosyl-L-methionine + Precorrin 2 <=> Precorrin 3A + S-Adenosyl-homocysteine + H+  (cytosol)
   Genes: mkn:MKAN_01830

26. S-adenosyl-L-methionine:cobalt-factor-II C20-methyltransferase, EC 2.1.1.151
   S-Adenosyl-L-methionine + Cobalt-precorrin 2 <=> Cobalt-factor III + S-Adenosyl-homocysteine + H+  (cytosol)
   Genes: mkn:MKAN_01830

27. S-Adenosyl-L-Methionine:1-Precorrin-6Y C5,15-Methyltransferase (C-12-Decarboxylating), EC 2.1.1.132
   Precorrin 6B + 2 S-Adenosyl-L-methionine <=> Precorrin 8 + CO2 + 2 S-Adenosyl-homocysteine + 2 H+  (cytosol)
   Genes: mkn:MKAN_01865 or afo:Afer_0808

28. S-adenosyl-L-methionine:precorrin-4 C11 methyltransferase, EC 2.1.1.133
   S-Adenosyl-L-methionine + Precorrin 4 <=> Precorrin 5 + S-Adenosyl-homocysteine + H+  (cytosol)
   Genes: mkn:MKAN_01860

29. Precorrin-4 C11-Methyltransferase, EC 2.1.1.133
   S-Adenosyl-L-methionine + Cobalt-precorrin 4 <=> Cobalt-precorrin 5 + S-Adenosyl-homocysteine  (cytosol)
   Genes: mkn:MKAN_01860

30. Precorrin 8X 11,12-methylmutase, EC 5.4.1.2, 5.4.99.61
   Precorrin 8 + 3 H+ <=> Hydrogenobyrinate  (cytosol)
   Genes: mid:MIP_03354 or syn:sll0794

31. precorrin-3A,NADH:oxygen oxidoreductase (20-hydroxylating), EC 1.14.13.83
   NADH + O2 + 2 H+ + Precorrin 3A <=> H2O + NAD + Precorrin 3B  (cytosol)
   Genes: mce:MCAN_20871

32. precorrin-6A reductase, EC 1.3.1.54
   NADPH + 2 H+ + Cobalt-precorrin 6 <=> Cobalt-precorrin 6B + NADP  (cytosol)
   Genes: mmal:CKJ54_10980

33. precorrin-6Y:NADP+ oxidoreductase, EC 1.3.1.54
   Precorrin 6B + NADP <=> Precorrin 6A + NADPH + H+  (cytosol)
   Genes: mmal:CKJ54_10980

34. S-Adenosyl-L-methionine:uroporphyrin-III C-methyltransferase, EC 1.3.1.76
   Precorrin 2 + NAD <=> Sirohydrochlorin + NADH + 2 H+  (cytosol)
   Genes: bsau:DWV08_06850 or mcx:BN42_40834

35. Sirohydrochlorin Ferrochelatase, EC 4.99.1.4
   Fe2+ + Sirohydrochlorin <=> Siroheme + 2 H+  (cytosol)
   Genes: bsau:DWV08_06850 or mcx:BN42_40834

36. Anaerobic Cobalt Chelatase, EC 4.99.1.3
   Co2+ + Sirohydrochlorin <=> Cobalt-precorrin 2 + 2 H+  (cytosol)
   Genes: kal:KALB_1452 or tdf:H9L22_02770

37. Uroporphyrinogen Iii Decarboxylase, EC 4.1.1.37
   4 H+ + UroporphyrinogenIII => CoproporphyrinogenIII + 4 CO2  (cytosol)
   Genes: mhad:B586_14405

38. Coproporphyrinogen-Iii:S-Adenosyl-L-Methionine Oxidoreductase(Decarboxylating), EC 1.3.98.3, 1.3.99.22
   2 S-Adenosyl-L-methionine + CoproporphyrinogenIII <=> ProtoporphyrinogenIX + 2 CO2 + 2 L-Methionine + 2 5'-Deoxyadenosine  (cytosol)
   Genes: tro:trd_1436

39. Protoporphyrinogen Oxidase (Ppox), EC 1.3.3.4
   3 O2 + 2 ProtoporphyrinogenIX <=> 6 H2O + 2 Protoporphyrin  (cytosol)
   Genes: mcz:BN45_51056

40. Magnesium-protoporphyrin IX chelatase, EC 6.6.1.1
   Mg + Protoporphyrin + H2O + ATP <=> Mg-protoporphyrin IX + ADP + Phosphate + 3 H+  (cytosol)
   Genes: rcp:RCAP_rcc00677 or mtuh:I917_06755 or mka:MK0192 or mfj:MFLOJ_15700 or mcq:BN44_11059

41. FCLT, EC 4.99.1.1
   Protoporphyrin + Fe2+ <=> Heme + 2 H+  (cytosol)
   Genes: mpa:MAP_1211 or pra:PALO_09020

42. Heme O Biosynthesis, EC 2.5.1.-
   H2O + Heme + Farnesyldiphosphate <=> hemeO + PPi + H+  (cytosol)
   Genes: hne:HNE_1040 or mfj:MFLOJ_11380

43. RXN-5285, EC 1.3.1.33
   Divinylprotochlorophyllide + NADPH + H+ <=> Divinyl chlorophyllide a + NADP  (cytosol)
   Genes: cgc:Cyagr_2400 or cyi:CBM981_2422 or pmf:P9303_17961

44. Chlorophyllide-a:NADP+ 7,8-oxidoreductase, EC 1.3.1.33
   Chlorophyllide + NADP <=> Protochlorophyllide + NADPH + H+  (cytosol)
   Genes: cgc:Cyagr_2400 or cyi:CBM981_2422 or pmf:P9303_17961

45. Ferroxidase, Iron Ii:Oxygen Oxidoreductase, EC 1.16.3.1
   O2 + 4 H+ + 4 Fe2+ <=> 4 fe3 + 2 H2O  (cytosol)
   Genes: mmi:MMAR_5393 or mtu:Rv1876

46. CobT, EC 2.4.2.21
   Dimethylbenzimidazole + Nicotinate ribonucleotide <=> H+ + Niacin + alpha-Ribazole 5'-phosphate  (cytosol)
   Genes: mkn:MKAN_02950 or bpsa:BBU_1201

47. alpha-ribazole 5-phosphate phosphatase, EC 3.1.3.73
   alpha-Ribazole 5'-phosphate + H2O => alpha-Ribazole + Phosphate  (cytosol)
   Genes: mkn:MKAN_03240 or salb:XNR_4583 or xyl:ET495_02230 or mid:MIP_07095 or mir:OCQ_47910

48. RXN-10642, EC 4.1.1.37
   UroporphyrinogenI + 4 H+ => CoproporphyrinogenI + 4 CO2  (cytosol)
   Genes: mhad:B586_14405